Valine, leucine, and isoleucine metabolism in Escherichia coli 99 0839
Subsystem of AGORA2 Escherichia coli 99 0839, a genome-scale metabolic model of Escherichia coli 99 0839, version 2.01. It holds 32 reactions and 37 genes.

- 2 isobutyryl-CoA(4-) + O2 → 2 2-Methylprop-2-enoyl-CoA + 2 Water in the cytosol. acyl-CoA dehydrogenase (Isobutiryl-CoA) (EC 1.3.8.1), encoded by BC42_RS21830.
- L-leucine ⇌ (3R)-beta-Leucine in the cytosol. (2S)-alpha-Leucine 2,3-aminomutase, encoded by BC42_RS10115.
- (R)-2,3-Dihydroxy-3-methylbutanoate → 3-methyl-2-oxobutanoate + Water in the cytosol. dihydroxy-acid dehydratase (2,3-dihydroxy-3-methylbutanoate) (EC 4.2.1.9), encoded by 1005432.3.4524.peg.
- 3-Carboxy-3-hydroxy-4-methylpentanoate + Coenzyme A + proton ⇌ 3-methyl-2-oxobutanoate + Acetyl-CoA + Water in the cytosol. 3-methyl-2-oxobutanoate synthase (EC 2.3.3.13, 4.1.3.12), encoded by 1005432.3.178.peg.
- 2-Oxoglutarate + L-valine ⇌ 3-methyl-2-oxobutanoate + L-glutamate in the cytosol. Valine Transaminase (EC 2.6.1.42, 2.6.1.6), encoded by 1005432.3.4523_18.peg.
- Pyruvate + L-valine ⇌ 3-methyl-2-oxobutanoate + L-alanine in the cytosol. Valine-pyruvate aminotransferase, reversible (EC 2.6.1.66), encoded by 1005432.3.4290.peg.
- 2-Oxoglutarate + L-isoleucine ⇌ 3-methyl-2-oxopentanoate + L-glutamate in the cytosol. Isoleucine Transaminase (EC 2.6.1.42), encoded by 1005432.3.4523_18.peg.
- 3-methyl-2-oxopentanoate + Coenzyme A + Nicotinamide adenine dinucleotide → 2-methylbutanoyl-CoA(4-) + Carbon dioxide + Nicotinamide adenine dinucleotide - reduced in the cytosol. 2-oxoisovalerate dehydrogenase (acylating; 3-methyl-2-oxopentanoate) (EC 1.2.1.25), no gene assigned.
- 2 2-methylbutanoyl-CoA(4-) + O2 → 2 2-methylcrotonoyl-CoA(4-) + 2 Water in the cytosol. (S)-2-methylbutanoyl-CoA:oxygen 2,3-oxidoreductase (EC 1.3.8.1), encoded by BC42_RS21830.
- 2-Oxoglutarate + L-leucine ⇌ 4-methyl-2-oxopentanoate + L-glutamate in the cytosol. Leucine Transaminase (EC 2.6.1.42, 2.6.1.6, 2.6.1.67), encoded by 1005432.3.4523_18.peg.
- 4-methyl-2-oxopentanoate + Coenzyme A + Nicotinamide adenine dinucleotide ⇌ Carbon dioxide + Isovaleryl-CoA + Nicotinamide adenine dinucleotide - reduced in the cytosol. 2-oxoisovalerate dehydrogenase (acylating; 4-methyl-2-oxopentaoate) (EC 1.2.1.25), no gene assigned.
- 3-hydroxy-2-methylpropanoate + Nicotinamide adenine dinucleotide → 2-methyl-3-oxopropanoate + proton + Nicotinamide adenine dinucleotide - reduced in the cytosol. 3 hydroxyisobutyrate dehydrogenase (EC 1.1.1.31), encoded by BC42_RS09765 or BC42_RS02855.
- D-erythro-3-Methylmalate + Nicotinamide adenine dinucleotide → 2-Oxobutanoate + Carbon dioxide + Nicotinamide adenine dinucleotide - reduced in the cytosol. (2R,3S)-3-methylmalate:NAD+ oxidoreductase, encoded by 1005432.3.177.peg.
- 2-Oxobutanoate + Hydroxy ethyl Thiamin diphosphate ⇌ (S)-2-Aceto-2-hydroxybutanoate + Thiamine diphosphate in the cytosol. (S)-2-Aceto-2-hydroxybutanoate pyruvate-lyase (carboxylating) (EC 2.2.1.6), encoded by 1005432.3.182_6.peg or 1005432.3.183_7.peg or 1005432.3.4430_7.peg or 1005432.3.4431_6.peg or 1005432.3.4521_6.peg or 1005432.3.4522_7.peg.
- (S)-2-Aceto-2-hydroxybutanoate ⇌ (R)-3-Hydroxy-3-methyl-2-oxopentanoate in the cytosol. (S)-2-Aceto-2-hydroxybutanoate isomerase (EC 1.1.1.86, 5.4.99.3), encoded by (WP_001301798.1 or BC42_RS03190) or (BC42_RS03190 or WP_001301798.1).
- (R)-2,3-Dihydroxy-3-methylpentanoate + Nicotinamide adenine dinucleotide phosphate ⇌ (R)-3-Hydroxy-3-methyl-2-oxopentanoate + proton + Nicotinamide adenine dinucleotide phosphate - reduced in the cytosol. (R)-2,3-Dihydroxy-3-methylpentanoate:NADP+ oxidoreductase (EC 1.1.1.86), encoded by (WP_001301798.1 or BC42_RS03190) or (WP_001301798.1 or BC42_RS03190).
- (S)-2-Aceto-2-hydroxybutanoate + proton + Nicotinamide adenine dinucleotide phosphate - reduced ⇌ (R)-2,3-Dihydroxy-3-methylpentanoate + Nicotinamide adenine dinucleotide phosphate in the cytosol. ketol-acid reductoisomerase (2-Acetolactate) (EC 1.1.1.86), encoded by 1005432.3.4527.peg.
- (R)-2,3-Dihydroxy-3-methylpentanoate → 3-methyl-2-oxopentanoate + Water in the cytosol. Dihydroxy-acid dehydratase (2,3-dihydroxy-3-methylpentanoate) (EC 4.2.1.9), encoded by 1005432.3.4524.peg.
- proton + Pyruvate + Thiamine diphosphate → Carbon dioxide + Hydroxy ethyl Thiamin diphosphate in the cytosol. pyruvatethiamin diphosphate acetaldehydetransferase (EC 2.2.1.6), encoded by ((BC42_RS03220 or BC42_RS03665 or BC42_RS22595) and (WP_001301948.1 or BC42_RS03215 or BC42_RS03670 or BC42_RS22590)) or (BC42_RS22430 or WP_000003820.1) or (WP_000751612.1 or WP_000168421.1).
- (S)-2-Acetolactate + Thiamine diphosphate ⇌ Hydroxy ethyl Thiamin diphosphate + Pyruvate in the cytosol. 2-Acetolactate pyruvate-lyase (carboxylating) (EC 2.2.1.6), encoded by 1005432.3.182_6.peg or 1005432.3.183_7.peg or 1005432.3.4430_7.peg or 1005432.3.4431_6.peg or 1005432.3.4521_6.peg or 1005432.3.4522_7.peg.
- proton + 2 Pyruvate → (S)-2-Acetolactate + Carbon dioxide in the cytosol. acetolactate synthase (EC 2.2.1.6), encoded by WP_000168421.1 or WP_000751612.1.
- (S)-2-Acetolactate ⇌ 2-Oxo-3-hydroxyisovalerate in the cytosol. (S)-2-Acetolactate isomerase (EC 5.4.99.3, 1.1.1.86), encoded by 1005432.3.4527.peg.
- (R)-2,3-Dihydroxy-3-methylbutanoate + Nicotinamide adenine dinucleotide phosphate ⇌ 2-Oxo-3-hydroxyisovalerate + proton + Nicotinamide adenine dinucleotide phosphate - reduced in the cytosol. ketol-acid reductoisomerase (2,3-dihydroxy-3-methylbutanoate) (EC 1.1.1.86), encoded by 1005432.3.4527.peg.
- (R)-2,3-Dihydroxy-3-methylbutanoate + Nicotinamide adenine dinucleotide phosphate ⇌ (S)-2-Acetolactate + proton + Nicotinamide adenine dinucleotide phosphate - reduced in the cytosol. ketol-acid reductoisomerase (2,3-dihydroxy-3-methylbutanoate) (EC 1.1.1.86), encoded by 1005432.3.4527.peg.
- S-Acetyldihydrolipoamide + Thiamine diphosphate → Hydroxy ethyl Thiamin diphosphate + lipoamide in the cytosol. Lipoamide synthase (EC 1.2.4.1), encoded by WP_000003820.1 or BC42_RS22430.
- 3-Carboxy-2-hydroxy-4-methylpentanoate + Nicotinamide adenine dinucleotide ⇌ 3-Carboxy-4-methyl-2-oxopentanoate + proton + Nicotinamide adenine dinucleotide - reduced in the cytosol. 3-isopropylmalate dehydrogenase (EC 1.1.1.85), encoded by 1005432.3.177.peg.
- 3-Carboxy-4-methyl-2-oxopentanoate + proton → 4-methyl-2-oxopentanoate + Carbon dioxide in the cytosol. 2-Oxo-4-methyl-3-carboxypentanoate decarboxylation (EC 1.1.1.85), no gene assigned.
- 3-Carboxy-2-hydroxy-4-methylpentanoate ⇌ 2-Isopropylmaleate + Water in the cytosol. 3-isopropylmalate dehydratase (EC 4.2.1.33), encoded by 1005432.3.175_16.peg or 1005432.3.176_15.peg.
- 2-Isopropylmaleate + Water ⇌ 3-Carboxy-3-hydroxy-4-methylpentanoate in the cytosol. 2-isopropylmalate hydratase (EC 4.2.1.33), encoded by 1005432.3.175_16.peg or 1005432.3.176_15.peg.
- 2-methylacetoacetyl-CoA(4-) + Coenzyme A → Acetyl-CoA + Propanoyl-CoA in the cytosol. 2-Methylacetyl-CoA thiolase (EC 2.3.1.16), encoded by BC42_RS02860 or WP_000531969.1 or WP_000438736.1 or BC42_RS09760.
- proton + (S)-methylmalonyl-CoA(5-) → Carbon dioxide + Propanoyl-CoA in the cytosol. Methylmalonyl Coenzyme A Decarboxylase (EC 4.1.1.9), encoded by BC42_RS21735 or WP_000122080.1.
- L-erythro-3-Methylmalyl-CoA ⇌ Water + proton + Mesaconyl-CoA in the cytosol. (2R,3S)-2-methylmalyl-CoA hydro-lyase (2-methylfumaryl-CoA-forming), encoded by BC42_RS02855 or BC42_RS09765.